One subsystem of blankName (saracardoso/Metabolic_Models), a genome-scale metabolic model of Homo sapiens: 14 reactions and 19 genes.

1. MAR03164, EC 4.2.1.17
   crotonyl-CoA + H2O => (S)-3-hydroxybutyryl-CoA  (mitochondria)
   Genes: HADHA and EHHADH and ECHS1
   Evidence: PMID 1735445, 8012501, 8188243, 13295248
   KEGG R03026; MetaNetX MNXR97883

2. MAR03166, EC 1.1.1.35, 1.1.1.211
   (S)-3-hydroxybutyryl-CoA + NAD+ => acetoacetyl-CoA + H+ + NADH  (mitochondria)
   Genes: HSD17B10 and HADHA and HADH
   Evidence: PMID 10231530, 10329704, 1651711, 1735445, 6773478, 7150615, 8188243, 8687463, 9553139, 8687463, 10231530
   KEGG R01975; MetaNetX MNXR100541

3. MAR03885, EC 2.3.1.9
   acetoacetyl-CoA + CoA <=> 2 acetyl-CoA  (mitochondria)
   Genes: ACAT1
   Evidence: PMID 10064897, 10806397, 1121274, 11330060, 15733928, 1679347, 16927236, 17236799, 1735445, 1979337, 3194209, 6131897, 6378901, 7911016, 8241273, 3709573
   Rhea 21039, 21036; KEGG R00238; MetaNetX MNXR95194

4. MAR04250
   2-amino-3-carboxymuconate semialdehyde => H+ + H2O + quinolinate  (cytosol)
   KEGG R04293; MetaNetX MNXR103396

5. MAR08091, EC 4.1.1.28
   3-hydroxy-L-kynurenine + H+ => 3-hydroxykynurenamine + CO2  (cytosol)
   Genes: DDC
   MetaNetX MNXR94906

6. MAR08092, EC 1.4.3.4
   3-hydroxykynurenamine + O2 => 4,8-dihydroxyquinoline + H+ + H2O2 + NH3  (cytosol)
   Genes: MAOB or MAOA
   KEGG R04907; MetaNetX MNXR94907

7. MAR08563, EC 1.2.1.4, 1.2.1.5
   H2O + indole-3-acetaldehyde + NAD+ => 2 H+ + indoleacetate + NADH  (mitochondria)
   Genes: ALDH2 or ALDH1B1 or ALDH7A1
   KEGG R02678; MetaNetX MNXR95744 Closed in the default model.

8. MAR08564, EC 2.6.1.7
   AKG + kynurenine => 4-(2-aminophenyl)-2,4-dioxobutanoate + glutamate  (cytosol)
   Genes: AADAT or KYAT3 or KYAT1
   MetaNetX MNXR100948 Closed in the default model.

9. MAR08565
   4-(2-aminophenyl)-2,4-dioxobutanoate => 4-hydroxy-2-quinolinecarboxylic acid + H2O  (cytosol)
   KEGG R03445; MetaNetX MNXR100949 Closed in the default model.

10. MAR08566, EC 1.14.14.1
   H+ + melatonin + NADPH + O2 => 6-hydroxymelatonin + H2O + NADP+  (cytosol)
   Genes: CYP1B1 or CYP1A1 or CYP1A2 or CYP2C19
   MetaNetX MNXR101458 Closed in the default model.

11. RE2426C, EC 3.4.21.59
   H2O + melatonin => 6-hydroxymelatonin + 2 H+  (cytosol)
   Evidence: PMID 12044950
   MetaNetX MNXR103669 Closed in the default model.

12. RE2439C, EC 2.5.1.18
   4 H+ + 3 melatonin + 4 O2- => 3 formyl-N-acetyl-5-methoxykynurenamine + 2 H2O  (cytosol)
   Evidence: PMID 12044950
   MetaNetX MNXR103673

13. RE2601C, EC 3.4.15.1
   H2O + melatonin => H+ + melatonin radical  (cytosol)
   Evidence: PMID 12044950 Closed in the default model.

14. RE2746C
   melatonin radical => cyclic-3-hydroxymelatonin + H+  (cytosol)
   Evidence: PMID 12044950 Closed in the default model.

Subsystem: Tryptophan metabolism